# Cardiolipin Biosynthesis CL(18:2(9Z,12Z)/20:3(11Z,14Z,17Z)/18:0/20:3(11Z,14Z,17Z)) (PW301900)

Organism: Mus musculus
Category: Metabolic
Propagated by homology from PW219858

## Summary
Cardiolipin (CL) is an important component of the inner mitochondrial membrane where it constitutes about 20% of the total lipid composition. It is essential for the optimal function of numerous enzymes that are involved in mitochondrial energy metabolism (Wikipedia). Cardiolipin biosynthesis occurs mainly in the mitochondria, but there also exists an alternative synthesis route for CDP-diacylglycerol that takes place in the endoplasmic reticulum. This second route may supplement this pathway. All membrane-localized enzymes are coloured dark green in the image. First, dihydroxyacetone phosphate (or glycerone phosphate) from glycolysis is used by the cytosolic enzyme glycerol-3-phosphate dehydrogenase [NAD(+)] to synthesize sn-glycerol 3-phosphate. Second, the mitochondrial outer membrane enzyme glycerol-3-phosphate acyltransferase esterifies an acyl-group to the sn-1 position of sn-glycerol 3-phosphate to form 1-acyl-sn-glycerol 3-phosphate (lysophosphatidic acid or LPA). Third, the enzyme 1-acyl-sn-glycerol-3-phosphate acyltransferase converts LPA into phosphatidic acid (PA or 1,2-diacyl-sn-glycerol 3-phosphate) by esterifying an acyl-group to the sn-2 position of the glycerol backbone. PA is then transferred to the inner mitochondrial membrane to continue cardiolipin synthesis. Fourth, magnesium-dependent phosphatidate cytidylyltransferase catalyzes the conversion of PA into CDP-diacylglycerol. Fifth, CDP-diacylglycerol--glycerol-3-phosphate 3-phosphatidyltransferase synthesizes phosphatidylglycerophosphate (PGP). Sixth, phosphatidylglycerophosphatase and protein-tyrosine phosphatase dephosphorylates PGP to form phosphatidylglycerol (PG). Last, cardiolipin synthase catalyzes the synthesis of cardiolipin by transferring a phosphatidyl group from a second CDP-diacylglycerol to PG. It requires a divalent metal cation cofactor.

## Proteins
Glycerol-3-phosphate dehydrogenase [NAD(+)], cytoplasmic (Gpd1, P13707); Glycerol-3-phosphate dehydrogenase [NAD(+)], cytoplasmic (Gpd1, Q5DTS5); 1-Acyl-sn-glycerol-3-phosphate acyltransferase epsilon (Agpat5, Q9D1E8); 1-acyl-sn-glycerol-3-phosphate acyltransferase epsilon (Agpat5, Q8CGN6); Phosphatidate cytidylyltransferase 2 (Cds2, Q99L43); Phosphatidate cytidylyltransferase 2 (Cds2, Q6NSU1); CDP-diacylglycerol--glycerol-3-phosphate 3-phosphatidyltransferase, mitochondrial (Pgs1, Q8BHF7); CDP-diacylglycerol--glycerol-3-phosphate 3-phosphatidyltransferase, mitochondrial (Pgs1, Q8R4R7); Phosphatidylglycerophosphatase and protein-tyrosine phosphatase 1 (Ptpmt1, Q66GT5); Phosphatidylglycerophosphatase and protein-tyrosine phosphatase 1 (Ptpmt1, Q9D622); Glycerol-3-phosphate acyltransferase; Cardiolipin synthase

## Genes in the diagram
Gpam, Crls1

## Metabolites
Coenzyme A; Cytidine monophosphate; Cytidine triphosphate; Dihydroxyacetone phosphate; Eicosatrienoyl-CoA; Glycerol 3-phosphate; Hydrogen Ion; Linoleoyl-CoA; LysoPA(18:2(9Z,12Z)/0:0); NAD; NADH; PG(16:0/16:0); Phosphate; Pyrophosphate; Water

## Reactions among these elements
1. Dihydroxyacetone phosphate + NADH => Glycerol 3-phosphate + NAD; enzyme: Glycerol-3-phosphate dehydrogenase [NAD(+)], cytoplasmic (Gpd1)
2. Linoleoyl-CoA + Glycerol 3-phosphate => Coenzyme A + LysoPA(18:2(9Z,12Z)/0:0); enzyme: Glycerol-3-phosphate acyltransferase (Gpam), glycerol-3-phosphate acyltransferase